One subsystem of 146827.6 (emmamglass/ProbioticsAndWomensHealth), a genome-scale metabolic model of Corynebacterium simulans: 8 reactions and 10 genes.
The model file names no subsystems; reactions are grouped by the subsystem or pathway that their identifiers have in BiGG, VMH, KEGG or MetaCyc, so a group may be only a fragment of its pathway.
Gene identifiers with a prefix, such as cstr:CBE89_05550, appear to be sequence matches in KEGG and can belong to other species.

- Glycine → Iminoglycine + 2 H+ in the cytosol. glycine oxidase (EC 1.4.3.19), encoded by cstr:CBE89_05550.
- Pyruvate + H+ + Glyceraldehyde3-phosphate → CO2 + 1-deoxy-D-xylulose5-phosphate in the cytosol. 1-Deoxy-D-Xylulose-5-Phosphate Synthase (EC 2.2.1.7), encoded by csp:WM42_2535.
- Toxopyrimidine + ATP ⇌ ADP + H+ + 4-Amino-5-phosphomethyl-2-methylpyrimidine in the cytosol. Hydroxymethylpyrimidine Kinase (Phosphorylating) (EC 2.7.1.49), encoded by csp:WM42_0070.
- 4-Amino-5-phosphomethyl-2-methylpyrimidine + ATP ⇌ ADP + 4-Amino-2-methyl-5-diphosphomethylpyrimidine in the cytosol. Hydroxymethylpyrimidine Phosphokinase (EC 2.7.4.7), encoded by csp:WM42_0070.
- 4-Methyl-5--2-phosphoethyl-thiazole + 4-Amino-2-methyl-5-diphosphomethylpyrimidine + H+ ⇌ PPi + Thiamine phosphate in the cytosol. Tmp-Ppase (EC 2.5.1.3), encoded by pow:IJ21_39240 or cstr:CBE89_05555.
- Thiamine phosphate + H2O → Thiamin + Phosphate + H+ in the cytosol. Rxnqt-4191.D (EC 3.1.3.-, 3.1.3.100, 3.1.3.2), encoded by csp:WM42_1523 or psuu:Psuf_007680 or llm:llmg_1854 or cstr:CBE89_10120.
- H2O + TPP ⇌ Phosphate + H+ + Thiamine phosphate in the cytosol. Thiamin Diphosphate Phosphohydrolase (EC 3.6.1.15), encoded by psuu:Psuf_007680 or cstr:CBE89_10120.
- ATP + Thiamine phosphate → ADP + TPP in the cytosol. ATP:thiamin-phosphate phosphotransferase (EC 2.7.4.16), encoded by csp:WM42_0192.

Subsystem: Thiamine metabolism